One subsystem of 1225197.5 (emmamglass/PATHGENN), a genome-scale metabolic model of Streptococcus mutans B04Sm5: 25 reactions and 22 genes.
The model file names no subsystems; reactions are grouped by the subsystem or pathway that their identifiers have in BiGG, VMH, KEGG or MetaCyc, so a group may be only a fragment of its pathway.
Gene identifiers with a prefix, such as smc:SmuNN2025_1807, appear to be sequence matches in KEGG and can belong to other species.

- UDP-glucose <=> UDP-galactose in the cytosol. 4-epimerase (EC 5.1.3.2), encoded by smc:SmuNN2025_1807 or smu:SMU_888.
- UDP-glucose + D-Galactose 1-phosphate <=> UDP-galactose + Glucose-1-phosphate in the cytosol. UDPglucose:alpha-D-galactose-1-phosphate uridylyltransferase (EC 2.7.7.12), encoded by vao:FA707_01720 or smc:SmuNN2025_1128.
- N-Acetyl-beta-D-galactosamine + Protein N-pros-phosphohistidine <=> N-Acetyl-D-galactosamine 6-phosphate + Protein histidine in the cytosol. Protein-N(pai)-phosphohistidine:N-Acetyl-D-galactosamine N(pai)-phosphotransferase (EC 2.7.1.69), encoded by smc:SmuNN2025_0195.
- D-Chondrosamine + Protein N-pros-phosphohistidine <=> D-Galactosamine 6-phosphate + Protein histidine in the cytosol. Protein-N(Pai)-Phosphohistidine:D-Galactosamine N(Pai)-Phosphotransferase (EC 2.7.1.69), encoded by smc:SmuNN2025_0195.
- Dulcose + Protein N-pros-phosphohistidine <=> Galactitol 1-phosphate + Protein histidine in the cytosol. Protein-N(pai)-phosphohistidine:sugar N(pai)-phosphotransferase (EC 2.7.1.69), encoded by mfun:GXM21_12430 or sagr:SAIL_5350 or ljo:LJ_0125.
- beta-Lactose + Protein N-pros-phosphohistidine <=> Lactose-6-phosphate + Protein histidine in the cytosol. Protein-N(pai)-phosphohistidine:sugar N(pai)-phosphotransferase (EC 2.7.1.69), encoded by smu:SMU_1492 or smu:SMU_1491.
- Lactose-6-phosphate + H2O <=> beta-D-Glucose + 6-Phospho-D-galactose in the cytosol. Lactose 6-phosphate 6-phosphogalactohydrolase (EC 3.2.1.85), encoded by smc:SmuNN2025_0620.
- 6-Phospho-D-galactose <=> D-Tagatose 6-phosphate in the cytosol. D-Galactose 6-phosphate ketol-isomerase (EC 5.3.1.26), encoded by smu:SMU_1495 or smu:SMU_1496.
- ATP + D-Tagatose 6-phosphate <=> ADP + H+ + D-Tagatose 1,6-biphosphate in the cytosol. ATP:D-tagatose-6-phosphate 1-phosphotransferase (EC 2.7.1.11, 2.7.1.144, 2.7.1.56), encoded by smu:SMU_1494 or smu:SMU_1191.
- D-Tagatose 1,6-biphosphate <=> Glycerone-phosphate + Glyceraldehyde3-phosphate in the cytosol. D-Tagatose 1,6-Bisphosphate D-Glyceraldehyde-3-Phosphate-Lyase (Glycerone-Phosphate-Forming) (EC 4.1.2.40), encoded by sus:Acid_1436 or smu:SMU_1493.
- CTP + D-Tagatose 6-phosphate <=> H+ + CDP + D-Tagatose 1,6-biphosphate in the cytosol. CTP:D-Tagatose 6-phosphate 1-phosphotransferase (EC 2.7.1.11), encoded by smu:SMU_1191.
- ITP + D-Tagatose 6-phosphate <=> H+ + IDP + D-Tagatose 1,6-biphosphate in the cytosol. ITP:D-Tagatose 6-phosphate 1-phosphotransferase (EC 2.7.1.11), encoded by smu:SMU_1191.
- UTP + D-Tagatose 6-phosphate <=> UDP + H+ + D-Tagatose 1,6-biphosphate in the cytosol. UTP:D-Tagatose 6-phosphate 1-phosphotransferase (EC 2.7.1.11), encoded by smu:SMU_1191.
- Stachyose + H2O <=> Manninotriose + D-Fructose in the cytosol. Stachyose Fructohydrolase (EC 3.2.1.26), encoded by smu:SMU_1843.
- Sucrose + H2O <=> D-Fructose + ALPHA-D-GLUCOSE in the cytosol. Sucrose Alpha-Glucohydrolase (EC 3.2.1.10, 3.2.1.20, 3.2.1.26), encoded by cbe:Cbei_0735 or smu:SMU_1843 or laci:CW733_16145.
- Melitose + H2O <=> Melibiose + D-Fructose in the cytosol. Raffinose Fructohydrolase (EC 3.2.1.26), encoded by smu:SMU_1843.
- H2O + Melibiose <=> alpha-D-Galactose + ALPHA-D-GLUCOSE in the cytosol. Melibiose Galactohydrolase (EC 3.2.1.22), encoded by smut:SMUGS5_03905.
- H2O + Melitose <=> Sucrose + alpha-D-Galactose in the cytosol. R06070 (EC 3.2.1.-, 3.2.1.22), encoded by smut:SMUGS5_03905.
- H2O + Stachyose <=> Melitose + alpha-D-Galactose in the cytosol. R03634 (EC 3.2.1.22), encoded by smut:SMUGS5_03905.
- H2O + Manninotriose <=> Galactose + Melibiose in the cytosol. Manninotriose Galactohydrolase (EC 3.2.1.22), encoded by smut:SMUGS5_03905.
- Galactose + ATP <=> D-Galactose 1-phosphate + ADP + H+ in the cytosol. ATP:D-galactose 1-phosphotransferase (EC 2.7.1.6), encoded by smu:SMU_886.
- Galactosylglycerol + H2O <=> Glycerol + Galactose in the cytosol. Galactosylglycerol Galactohydrolase (EC 3.2.1.22), encoded by smut:SMUGS5_03905.
- Melibiitol + H2O <=> Galactose + Sorbitol in the cytosol. Melibiitol Galactohydrolase (EC 3.2.1.22), encoded by smut:SMUGS5_03905.
- Epimelibiose + H2O <=> D-Mannose + Galactose in the cytosol. Epimelibiose Galactohydrolase (EC 3.2.1.22), encoded by smut:SMUGS5_03905.
- Galactinol + H2O <=> Galactose + L-Inositol in the cytosol. 3-O-Alpha-D-Galactosyl-1D-Myo-Inositol Galactohydrolase (EC 3.2.1.22), encoded by smut:SMUGS5_03905.

Subsystem: Galactose metabolism